One subsystem of Burkholderia.gladioli_15_model (LanCong07/maize), a genome-scale metabolic model of Burkholderia gladioli: 18 reactions and 4 genes.
The model file names no subsystems; reactions are grouped by the subsystem or pathway that their identifiers have in BiGG, VMH, KEGG or MetaCyc, so a group may be only a fragment of its pathway.

1. 2 3 dihydroxybenzoylserine hydrolase
   2,3-dihydroxybenzoylserine + H2O -> 2,3-Dihydroxybenzoate + L-Serine  (cytosol)

2. 2,3-dihydroxybenzoate adenylate synthase, EC 2.7.7.58
   2,3-Dihydroxybenzoate + ATP + H+ -> (2,3-Dihydroxybenzoyl)adenylate + Diphosphate  (cytosol)

3. Enterochelin synthase
   3 (2,3-Dihydroxybenzoyl)adenylate + 3 L-seryl-AMP -> 6 AMP + Enterochelin + 10 H+  (cytosol)

4. (L-seryl)adenylate synthase
   ATP + H+ + L-Serine <-> Diphosphate + L-seryl-AMP  (cytosol)
   Genes: bin1_SPAdes_re_assembly_contigs_fa_147

5. MNXR18583
   Reduced FMN + Nicotinamide adenine dinucleotide - reduced + O2 <-> H+ + Barbiturate + 5,6-Dimethylbenzimidazole + D-Erythrose 4-phosphate + H2O + Nicotinamide adenine dinucleotide  (cytosol)

6. GDP diphosphokinase, EC 2.7.6.5
   ATP + GDP -> AMP + H+ + Guanosine 3',5'-bis(diphosphate)  (cytosol)
   Genes: bin1_SPAdes_re_assembly_contigs_fa_100 or bin1_SPAdes_re_assembly_contigs_fa_38

7. Guanosine-3',5'-bis(diphosphate) 3'-diphosphatase, EC 3.1.7.2
   H2O + Guanosine 3',5'-bis(diphosphate) -> GDP + Diphosphate  (cytosol)
   Genes: bin1_SPAdes_re_assembly_contigs_fa_38

8. GTP diphosphokinase, EC 2.7.6.5
   ATP + GTP -> AMP + Guanosine 3'-diphosphate 5'-triphosphate + H+  (cytosol)
   Genes: bin1_SPAdes_re_assembly_contigs_fa_100

9. Guanosine 3'-diphosphate 5'-triphosphate 3'-diphosphatase, EC 3.1.7.2
   Guanosine 3'-diphosphate 5'-triphosphate + H2O -> GTP + Diphosphate  (cytosol)
   Genes: bin1_SPAdes_re_assembly_contigs_fa_38

10. Isopentenyl-diphosphate D-isomerase, EC 5.3.3.2
   Isopentenyl diphosphate <-> Dimethylallyl diphosphate  (cytosol)

11. Dimethylallyltranstransferase, EC 2.5.1.1
   Dimethylallyl diphosphate + Isopentenyl diphosphate -> Geranyl diphosphate + Diphosphate  (cytosol)

12. Geranyltranstransferase, EC 2.5.1.10
   Geranyl diphosphate + Isopentenyl diphosphate -> Farnesyl diphosphate + Diphosphate  (cytosol)

13. Octaprenyl pyrophosphate synthase, EC 2.5.1.90
   Farnesyl diphosphate + 5 Isopentenyl diphosphate -> All-trans-Octaprenyl diphosphate + 5 Diphosphate  (cytosol)

14. 1,4-dihydroxy-2-naphthoate octaprenyltransferase
   1,4-Dihydroxy-2-naphthoate + All-trans-Octaprenyl diphosphate -> 2-Demethylmenaquinone 8 + CO2 + H+ + Diphosphate  (cytosol)

15. NAD diphosphatase, EC 3.6.1.22, 3.6.1.9
   H2O + Nicotinamide adenine dinucleotide -> AMP + 2 H+ + NMN  (cytosol)
   Genes: bin1_SPAdes_re_assembly_contigs_fa_58

16. Nicotinamide-nucleotide adenylyltransferase, EC 2.7.7.1, 2.7.7.18
   ATP + H+ + NMN -> Nicotinamide adenine dinucleotide + Diphosphate  (cytosol)

17. Naphthoate synthase, EC 4.1.3.36
   O-Succinylbenzoyl-CoA -> Coenzyme A + 1,4-Dihydroxy-2-naphthoate  (cytosol)

18. PDBL_4
   Dihydroxyacetone phosphate + L-Glutamine + Alpha-D-Ribose 5-phosphate -> L-Glutamate + 3 H2O + H+ + Phosphate + Pyridoxal 5'-phosphate  (cytosol)

Subsystem: Cofactor and Prosthetic Group Biosynthesis